KBase model GCF_000023225.1: Pyruvate metabolism
Organism: Desulfomicrobium baculatum DSM 4028
6 reactions and 13 genes.
The model file names no subsystems; reactions are grouped by the subsystem or pathway that their identifiers have in BiGG, VMH, KEGG or MetaCyc, so a group may be only a fragment of its pathway.

reaction | equation | compartment | EC | gene rule | PMID
rxn01274_c0: (R)-S-Lactoylglutathione hydrolase | H2O + (R)-S-Lactoylglutathione => GSH + H+ + D-Lactate | cytosol | 3.1.2.6 | DBAC_RS17075 and DBAC_RS05930 | -
rxn00157_c0: Acetyl-CoA:formate C-acetyltransferase | Acetyl-CoA + Formate <=> CoA + Pyruvate | cytosol | 2.3.1.54 | (DBAC_RS11845 and DBAC_RS07965 and DBAC_RS10725) or (DBAC_RS11840 and DBAC_RS10720 and DBAC_RS07960) | -
rxn00147_c0: ATP:pyruvate,water phosphotransferase | H2O + ATP + Pyruvate => Phosphate + AMP + Phosphoenolpyruvate + 3 H+ | cytosol | 2.7.9.2 | DBAC_RS10245 and DBAC_RS14605 and DBAC_RS01070 | -
rxn00251_c0: phosphate:oxaloacetate carboxy-lyase (adding phosphate;phosphoenolpyruvate-forming) | H2O + CO2 + Phosphoenolpyruvate => Phosphate + Oxaloacetate + H+ | cytosol | 4.1.1.31 | - | -
rxn00330_c0: acetyl-CoA:glyoxylate C-acetyltransferase (thioester-hydrolysing, carboxymethyl-forming) | H2O + Acetyl-CoA + Glyoxalate => CoA + H+ + L-Malate | cytosol | 2.3.3.9, 4.1.3.2 | DBAC_RS10355 | -
rxn00161_c0: (S)-Malate:NADP+ oxidoreductase(oxaloacetate-decarboxylating) | NADP + L-Malate => NADPH + CO2 + Pyruvate | cytosol | 1.1.1.40 | DBAC_RS15320 | -

Genes: DBAC_RS10245, DBAC_RS14605, DBAC_RS01070, DBAC_RS15320, DBAC_RS17075, DBAC_RS05930, DBAC_RS11845, DBAC_RS07965, DBAC_RS10725, DBAC_RS11840, DBAC_RS10720, DBAC_RS07960, DBAC_RS10355